Purine catabolism in Coprobacillus sp D7
Subsystem of AGORA2 Coprobacillus sp D7, a genome-scale metabolic model of Coprobacillus sp D7, version 2.01. It holds 7 reactions and 5 genes.

1. 5aizc decarboxylase (5AIZCDC), EC 4.1.1.21
   5-amino-1-(5-phospho-D-ribosyl)imidazole-4-carboxylate + H+ => 5-amino-1-(5-phospho-D-ribosyl)imidazole + CO2  (cytosol)
   Genes: 556270.3.peg.2896
   MetaNetX MNXR81638

2. Purine-Nucleoside Phosphorylase (Deoxyadenosine) (PUNP2), EC 2.4.2.1
   2-deoxyadenosine + phosphate <=> 2-Deoxy-D-ribose 1-phosphate + Adenine  (cytosol)
   Genes: 556270.3.peg.1799 or 556270.3.peg.667
   Rhea 27745; KEGG R02557; MetaNetX MNXR103344

3. Purine-Nucleoside Phosphorylase (Deoxyguanosine) (PUNP4), EC 2.4.2.1, 2.4.2.4
   Deoxyguanosine + phosphate <=> 2-Deoxy-D-ribose 1-phosphate + Guanine  (cytosol)
   Genes: 556270.3.peg.1799 or 556270.3.peg.667
   Rhea 27741; KEGG R01969; MetaNetX MNXR103346

4. Purine-Nucleoside Phosphorylase (Deoxyinosine) (PUNP6), EC 2.4.2.1, 2.4.2.4
   Deoxyinosine + phosphate <=> 2-Deoxy-D-ribose 1-phosphate + Hypoxanthine  (cytosol)
   Genes: 556270.3.peg.1799 or 556270.3.peg.667
   Rhea 27753; KEGG R02748; MetaNetX MNXR103348

5. Purine-Nucleoside Phosphorylase (Inosine) (PUNP5), EC 2.4.2.1, 2.4.2.15
   Inosine + phosphate <=> Hypoxanthine + alpha-D-Ribose 1-phosphate  (cytosol)
   Genes: 556270.3.peg.1799 or 556270.3.peg.667
   Rhea 27649; KEGG R01863; MetaNetX MNXR103347

6. Purine-Nucleoside Phosphorylase (Guanosine) (PUNP3), EC 2.4.2.1, 2.4.2.15
   Guanosine + phosphate <=> Guanine + alpha-D-Ribose 1-phosphate  (cytosol)
   Genes: 556270.3.peg.1799 or 556270.3.peg.667
   Rhea 13236; KEGG R02147; MetaNetX MNXR103345

7. xanthine phosphoribosyltransferase (XPPT), EC 2.4.2.22, 2.4.2.8
   5-Phospho-alpha-D-ribose 1-diphosphate + Xanthine => Diphosphate + Xanthosine 5-phosphate  (cytosol)
   Genes: 556270.3.peg.1513 or 556270.3.peg.522
   KEGG R02142; MetaNetX MNXR105243